AGORA2 Streptococcus mutans N34: Ascorbate and aldarate metabolism
Organism: Streptococcus mutans N34
3 reactions and 4 genes.

reaction | equation | compartment | EC | gene rule | PMID
ASCBPL: L-ascorbate 6-phosphate lactonase | L-ascorbate-6-phosphate + H2O → 3-keto-L-gulonate-6-phosphate + H+ | cytosol | 3.1.1.- | SMU66_RS01510 | -
GALCTD: galactarate dehydratase | D-Galactarate → 5-Dehydro-4-deoxy-D-glucarate + H2O | cytosol | 4.2.1.42 | WP_002279604.1 or SMU66_RS08150 | -
LGCN14LACH: L-Gulono-1,4-lactone lactonohydrolase | L-gulono-1,4-lactone + H2O ⇌ L-gulonate + H+ | cytosol | - | WP_002284610.1 | -